A KEGG organism pathway
Organism: Escherichia coli O83:H1 NRG 857C (AIEC) (Prokaryotes > Bacteria > Enterobacteria > Escherichia)
Genes are placed on KEGG's reference pathway by orthology. The organism may not use every step.

Genes
* NRG857_r22461: 16S ribosomal RNA [K01977]
* NRG857_r22463: 16S ribosomal RNA [K01977]
* NRG857_r22465: 16S ribosomal RNA [K01977]
* NRG857_r22467: 16S ribosomal RNA [K01977]
* NRG857_r22469: 16S ribosomal RNA [K01977]
* NRG857_r22471: 16S ribosomal RNA [K01977]
* NRG857_r22473: 16S ribosomal RNA [K01977]
* NRG857_r22475: 23S ribosomal RNA [K01980]
* NRG857_r22477: 23S ribosomal RNA [K01980]
* NRG857_r22479: 23S ribosomal RNA [K01980]
* NRG857_r22481: 23S ribosomal RNA [K01980]
* NRG857_r22483: 23S ribosomal RNA [K01980]
* NRG857_r22485: 23S ribosomal RNA [K01980]
* NRG857_r22487: 23S ribosomal RNA [K01980]
* NRG857_r22445: 5S ribosomal RNA [K01985]
* NRG857_r22447: 5S ribosomal RNA [K01985]
* NRG857_r22449: 5S ribosomal RNA [K01985]
* NRG857_r22451: 5S ribosomal RNA [K01985]
* NRG857_r22453: 5S ribosomal RNA [K01985]
* NRG857_r22455: 5S ribosomal RNA [K01985]
* NRG857_r22457: 5S ribosomal RNA [K01985]
* NRG857_r22459: 5S ribosomal RNA [K01985]
* rpsA (NRG857_04150): 30S ribosomal protein S1 [K02945]
* rpsB (NRG857_00865): 30S ribosomal protein S2 [K02967]
* rpsC (NRG857_16420): 30S ribosomal protein S3 [K02982]
* rpsD (NRG857_16330): 30S ribosomal protein S4 [K02986]
* rpsE (NRG857_16365): 30S ribosomal protein S5 [K02988]
* rpsF (NRG857_21350): 30S ribosomal protein S6 [K02990]
* NRG857_16560: 30S ribosomal protein S7 [K02992]
* rpsH (NRG857_16380): 30S ribosomal protein S8 [K02994]
* rpsI (NRG857_15985): 30S ribosomal protein S9 [K02996]
* rpsJ (NRG857_16455): 30S ribosomal protein S10 [K02946]
* NRG857_16335: 30S ribosomal protein S11 [K02948]
* rpsL (NRG857_16565): 30S ribosomal protein S12 [K02950]
* rpsM (NRG857_16340): 30S ribosomal protein S13 [K02952]
* rpsN (NRG857_16385): 30S ribosomal protein S14 [K02954]
* rpsO (NRG857_15705): 30S ribosomal protein S15 [K02956]
* rpsP (NRG857_12960): 30S ribosomal protein S16 [K02959]
* rpsQ (NRG857_16405): 30S ribosomal protein S17 [K02961]
* NRG857_21360: 30S ribosomal subunit protein S18 [K02963]
* rpsS (NRG857_16430): 30S ribosomal protein S19 [K02965]
* rpsT (NRG857_00115): 30S ribosomal protein S20 [K02968]
* NRG857_15265: ribosomal protein S21 [K02970]
* rplA (NRG857_19880): 50S ribosomal protein L1 [K02863]
* rplB (NRG857_16435): 50S ribosomal protein L2 [K02886]
* rplC (NRG857_16450): 50S ribosomal protein L3 [K02906]
* rplD (NRG857_16445): 50S ribosomal protein L4 [K02926]
* rplE (NRG857_16390): 50S ribosomal protein L5 [K02931]
* rplF (NRG857_16375): 50S ribosomal protein L6 [K02933]
* rplI (NRG857_21365): 50S ribosomal protein L9 [K02939]
* rplJ (NRG857_19885): 50S ribosomal protein L10 [K02864]
* rplK (NRG857_19875): 50S ribosomal protein L11 [K02867]
* NRG857_19890: 50S ribosomal subunit protein L7/L12 [K02935]
* rplM (NRG857_15990): 50S ribosomal protein L13 [K02871]
* rplN (NRG857_16400): 50S ribosomal protein L14 [K02874]
* rplO (NRG857_16355): 50S ribosomal protein L15 [K02876]
* rplP (NRG857_16415): 50S ribosomal protein L16 [K02878]
* rplQ (NRG857_16320): 50S ribosomal protein L17 [K02879]
* rplR (NRG857_16370): 50S ribosomal protein L18 [K02881]
* rplS (NRG857_12945): 50S ribosomal protein L19 [K02884]
* rplT (NRG857_08600): 50S ribosomal protein L20 [K02887]
* rplU (NRG857_15800): 50S ribosomal protein L21 [K02888]
* rplV (NRG857_16425): 50S ribosomal protein L22 [K02890]
* rplW (NRG857_16440): 50S ribosomal protein L23 [K02892]
* rplX (NRG857_16395): 50S ribosomal protein L24 [K02895]
* NRG857_11095: 50S ribosomal protein L25 [K02897]
* rpmA (NRG857_15795): 50S ribosomal protein L27 [K02899]
* rpmB (NRG857_18080): 50S ribosomal protein L28 [K02902]
* NRG857_16410: 50S ribosomal protein L29 [K02904]
* rpmD (NRG857_16360): 50S ribosomal protein L30 [K02907]
* rpmE2 (NRG857_01400): 50S ribosomal protein L31 type B [K02909]
* rpmE (NRG857_19650): 50S ribosomal protein L31 [K02909]
* rpmF (NRG857_05250): 50S ribosomal protein L32 [K02911]
* rpmG (NRG857_18075): 50S ribosomal protein L33 [K02913]
* NRG857_18445: 50S ribosomal protein L34 [K02914]
* rpmI (NRG857_08605): 50S ribosomal protein L35 [K02916]
* rpmJ (NRG857_01395): 50S ribosomal protein L36 [K02919]
* rpmJ (NRG857_16345): 50S ribosomal protein L36 [K02919]

The pathway described above: Ribosome - Escherichia coli O83:H1 NRG 857C (AIEC)
KEGG pathway eln03010
Class: Genetic Information Processing > Translation
